A KEGG organism pathway
Organism: Riemerella anatipestifer CH3 (Prokaryotes > Bacteria > Bacteroidota > Riemerella) (part 2 of 5)
Projected from a reference pathway through KEGG orthologs, so not all of it need apply to this organism.

[Reaction sequence 12]
3) Sedoheptulose 7-phosphate + D-Glyceraldehyde 3-phosphate <=> D-Ribose 5-phosphate + D-Xylulose 5-phosphate (R01641, EC 2.2.1.1). Catalysed by transketolase: M949_2085, M949_2095.
4) D-Xylulose 5-phosphate <=> D-Ribulose 5-phosphate. D-Ribulose 5-phosphate <=> D-Xylulose 5-phosphate (R01529, EC 5.1.3.1). Catalysed by ribulose-phosphate 3-epimerase: M949_1685.
5) D-Ribulose 5-phosphate <=> D-Ribose 5-phosphate. D-Ribose 5-phosphate <=> D-Ribulose 5-phosphate (R01056, EC 5.3.1.6). Catalysed by ribose 5-phosphate isomerase B: M949_1168.

[Reaction sequence 13]
1) Pantothenate <=> D-4'-Phosphopantothenate. ATP + Pantothenate <=> ADP + D-4'-Phosphopantothenate (R03018, EC 2.7.1.33). Catalysed by type III pantothenate kinase: M949_1205.
2) D-4'-Phosphopantothenate <=> (R)-4'-Phosphopantothenoyl-L-cysteine. CTP + D-4'-Phosphopantothenate + L-Cysteine <=> CMP + Diphosphate + (R)-4'-Phosphopantothenoyl-L-cysteine (R04231, EC 6.3.2.5). Catalysed by phosphopantothenoylcysteine decarboxylase / phosphopantothenate---cysteine ligase: M949_1001.
3) (R)-4'-Phosphopantothenoyl-L-cysteine <=> Pantetheine 4'-phosphate. (R)-4'-Phosphopantothenoyl-L-cysteine <=> Pantetheine 4'-phosphate + CO2 (R03269, EC 4.1.1.36). Catalysed by phosphopantothenoylcysteine decarboxylase / phosphopantothenate---cysteine ligase: M949_1001.
4) Pantetheine 4'-phosphate <=> Dephospho-CoA. ATP + Pantetheine 4'-phosphate <=> Diphosphate + Dephospho-CoA (R03035, EC 2.7.7.3). Catalysed by pantetheine-phosphate adenylyltransferase: M949_0734.
5) Dephospho-CoA <=> CoA. ATP + Dephospho-CoA <=> ADP + CoA (R00130, EC 2.7.1.24). Catalysed by dephospho-CoA kinase: M949_0906.

[Reaction sequence 14]
1) Pimeloyl-[acyl-carrier protein] <=> 8-Amino-7-oxononanoate. Pimeloyl-[acyl-carrier protein] + L-Alanine <=> 8-Amino-7-oxononanoate + Acyl-carrier protein + CO2 (R10124, EC 2.3.1.47). Catalysed by 8-amino-7-oxononanoate synthase: M949_0489.
2) New starting compound: Pimeloyl-CoA <=> 8-Amino-7-oxononanoate. Pimeloyl-CoA + L-Alanine <=> 8-Amino-7-oxononanoate + CoA + CO2 (R03210, EC 2.3.1.47). Catalysed by 8-amino-7-oxononanoate synthase: M949_0489.
3) 8-Amino-7-oxononanoate <=> 7,8-Diaminononanoate. S-Adenosyl-L-methionine + 8-Amino-7-oxononanoate <=> S-Adenosyl-4-methylthio-2-oxobutanoate + 7,8-Diaminononanoate (R03231, EC 2.6.1.62). Catalysed by adenosylmethionine---8-amino-7-oxononanoate aminotransferase: M949_0487.
4) 7,8-Diaminononanoate <=> Dethiobiotin. ATP + 7,8-Diaminononanoate + CO2 <=> ADP + Orthophosphate + Dethiobiotin (R03182, EC 6.3.3.3). Catalysed by dethiobiotin synthetase: M949_0488.
5) Dethiobiotin <=> Biotin. Dethiobiotin + Sulfur donor + 2 S-Adenosyl-L-methionine + 2 e- + 2 H+ <=> Biotin + 2 L-Methionine + 2 5'-Deoxyadenosine (R01078, EC 2.8.1.6). Catalysed by biotin synthase: M949_1019.

[Reaction sequence 15]
1) IMP <=> N6-(1,2-Dicarboxyethyl)-AMP. GTP + IMP + L-Aspartate <=> GDP + Orthophosphate + N6-(1,2-Dicarboxyethyl)-AMP (R01135, EC 6.3.4.4). Catalysed by adenylosuccinate synthase: M949_0028.
2) N6-(1,2-Dicarboxyethyl)-AMP <=> AMP. N6-(1,2-Dicarboxyethyl)-AMP <=> Fumarate + AMP (R01083, EC 4.3.2.2). Catalysed by adenylosuccinate lyase: M949_2062.
3) AMP <=> ADP. ATP + AMP <=> 2 ADP (R00127, EC 2.7.4.3). Catalysed by adenylate kinase: M949_0259.
4) ADP <=> ATP. ATP + NDP <=> ADP + Nucleoside triphosphate (R00331, EC 2.7.4.6). Catalysed by nucleoside-diphosphate kinase: M949_0590.

[Reaction sequence 16]
1) D-Ribulose 5-phosphate <=> D-Arabinose 5-phosphate. D-Arabinose 5-phosphate <=> D-Ribulose 5-phosphate (R01530, EC 5.3.1.13). Catalysed by arabinose-5-phosphate isomerase: M949_0231.
2) D-Arabinose 5-phosphate <=> 3-Deoxy-D-manno-octulosonate 8-phosphate. 3-Deoxy-D-manno-octulosonate 8-phosphate + Orthophosphate <=> Phosphoenolpyruvate + D-Arabinose 5-phosphate + H2O (R03254, EC 2.5.1.55). Catalysed by 2-dehydro-3-deoxyphosphooctonate aldolase (KDO 8-P synthase): M949_0371.
3) 3-Deoxy-D-manno-octulosonate 8-phosphate <=> 3-Deoxy-D-manno-octulosonate. 3-Deoxy-D-manno-octulosonate 8-phosphate + H2O <=> 3-Deoxy-D-manno-octulosonate + Orthophosphate (R03350, EC 3.1.3.45). Catalysed by 3-deoxy-D-manno-octulosonate 8-phosphate phosphatase (KDO 8-P phosphatase): M949_1431.
4) 3-Deoxy-D-manno-octulosonate <=> CMP-3-deoxy-D-manno-octulosonate. CTP + 3-Deoxy-D-manno-octulosonate <=> Diphosphate + CMP-3-deoxy-D-manno-octulosonate (R03351, EC 2.7.7.38). Catalysed by 3-deoxy-manno-octulosonate cytidylyltransferase (CMP-KDO synthetase): M949_1681.

[Reaction sequence 17]
1) Tetrahydrofolate <=> 5,10-Methylenetetrahydrofolate. 5,10-Methylenetetrahydrofolate + Glycine + H2O <=> Tetrahydrofolate + L-Serine (R00945, EC 2.1.2.1). Catalysed by glycine hydroxymethyltransferase: M949_1590.
2) 5,10-Methylenetetrahydrofolate <=> 5,10-Methenyltetrahydrofolate. 5,10-Methylenetetrahydrofolate + NADP+ <=> 5,10-Methenyltetrahydrofolate + NADPH (R01220, EC 1.5.1.5). Catalysed by methylenetetrahydrofolate dehydrogenase (NADP+) / methenyltetrahydrofolate cyclohydrolase: M949_1588.
3) 5,10-Methenyltetrahydrofolate <=> 10-Formyltetrahydrofolate. 5,10-Methenyltetrahydrofolate + H2O <=> 10-Formyltetrahydrofolate + H+ (R01655, EC 3.5.4.9). Catalysed by methylenetetrahydrofolate dehydrogenase (NADP+) / methenyltetrahydrofolate cyclohydrolase: M949_1588.
4) 10-Formyltetrahydrofolate <=> Tetrahydrofolate. Tetrahydrofolate + Formate + ATP <=> ADP + Orthophosphate + 10-Formyltetrahydrofolate (R00943, EC 6.3.4.3). Catalysed by formate--tetrahydrofolate ligase: M949_0069.

[Reaction sequence 18]
1) Glycine + Lipoylprotein <=> [Protein]-S8-aminomethyldihydrolipoyllysine + CO2 (R03425, EC 1.4.4.2). Catalysed by glycine cleavage system P protein (glycine dehydrogenase): M949_1649.
2) [Protein]-S8-aminomethyldihydrolipoyllysine + Tetrahydrofolate <=> Dihydrolipoylprotein + 5,10-Methylenetetrahydrofolate + Ammonia (R04125, EC 2.1.2.10). Catalysed by glycine cleavage system T protein (aminomethyltransferase): M949_0118.
3) Dihydrolipoylprotein <=> Lipoylprotein. Dihydrolipoylprotein + NAD+ <=> Lipoylprotein + NADH + H+ (R03815, EC 1.8.1.4). Catalysed by dihydrolipoyl dehydrogenase: M949_1696, M949_1966.
4) From the substrate of step 2: Glycine + Tetrahydrofolate <=> Ammonia + 5,10-Methylenetetrahydrofolate. Glycine + Tetrahydrofolate + NAD+ <=> 5,10-Methylenetetrahydrofolate + Ammonia + CO2 + NADH + H+ (R01221, EC 1.4.1.27). Catalysed by glycine cleavage system P protein (glycine dehydrogenase): M949_1649; dihydrolipoyl dehydrogenase: M949_1696, M949_1966; glycine cleavage system T protein (aminomethyltransferase): M949_0118; glycine cleavage system H protein: M949_0784.

[Reaction sequence 19 (genes listed for only part of it)]
1) Acetyl-CoA <=> Malonyl-CoA. ATP + Acetyl-CoA + HCO3- <=> ADP + Orthophosphate + Malonyl-CoA (R00742, EC 6.4.1.2). Catalysed by acetyl-CoA carboxylase, biotin carboxylase subunit: M949_1356; acetyl-CoA carboxylase carboxyl transferase subunit alpha: M949_1497; acetyl-CoA carboxylase carboxyl transferase subunit beta: M949_1423; acetyl-CoA carboxylase biotin carboxyl carrier protein: M949_1355.
2) Malonyl-CoA <=> Malonyl-[acyl-carrier protein]. Malonyl-CoA + Acyl-carrier protein <=> CoA + Malonyl-[acyl-carrier protein] (R01626, EC 2.3.1.39). Catalysed by [acyl-carrier-protein] S-malonyltransferase: M949_1032.
3) From the substrate of step 1: Acetyl-CoA <=> Acetyl-[acyl-carrier protein]. Reaction R01624. No gene is listed for this step.
4) Acetyl-[acyl-carrier protein] + Malonyl-[acyl-carrier protein] <=> Acetoacetyl-[acp]. Reaction R04355 (M949_0490, M949_1379), as in step 1 of reaction sequence 1.
Alternative to steps 3-4: Acetyl-CoA + Malonyl-[acyl-carrier protein] <=> Acetoacetyl-[acp]. Acetyl-CoA + Malonyl-[acyl-carrier protein] <=> Acetoacetyl-[acp] + CoA + CO2 (R10707, EC 2.3.1.180). Catalysed by 3-oxoacyl-[acyl-carrier-protein] synthase III: M949_0093, M949_0283, M949_1611.

[Reaction sequence 20]
1) D-Glucose 1-phosphate <=> dTDP-glucose. dTTP + D-Glucose 1-phosphate <=> Diphosphate + dTDP-glucose (R02328, EC 2.7.7.24). Catalysed by glucose-1-phosphate thymidylyltransferase: M949_0871, M949_1620.
2) dTDP-glucose <=> dTDP-4-oxo-6-deoxy-D-glucose. dTDP-glucose <=> dTDP-4-oxo-6-deoxy-D-glucose + H2O (R06513, EC 4.2.1.46). Catalysed by dTDP-glucose 4,6-dehydratase: M949_1619.
3) dTDP-4-oxo-6-deoxy-D-glucose <=> dTDP-4-dehydro-beta-L-rhamnose (R06514, EC 5.1.3.13). Catalysed by dTDP-4-dehydrorhamnose 3,5-epimerase: M949_1618.
4) dTDP-4-dehydro-beta-L-rhamnose <=> dTDP-L-rhamnose. dTDP-L-rhamnose + NADP+ <=> dTDP-4-dehydro-beta-L-rhamnose + NADPH + H+ (R02777, EC 1.1.1.133). Catalysed by dTDP-4-dehydrorhamnose reductase: M949_1296.

[Reaction sequence 21]
1) Octanoyl-[acp] <=> [Lipoyl-carrier protein E2]-N6-octanoyl-L-lysine. Octanoyl-[acp] + Lipoyl-carrier protein E2 <=> [Lipoyl-carrier protein E2]-N6-octanoyl-L-lysine + Acyl-carrier protein (R12427, EC 2.3.1.181). Catalysed by lipoyl(octanoyl) transferase: M949_2165.
2) [Lipoyl-carrier protein E2]-N6-octanoyl-L-lysine <=> Enzyme N6-(dihydrolipoyl)lysine. [Lipoyl-carrier protein E2]-N6-octanoyl-L-lysine + [Fe-S] cluster scaffold protein carrying a [4Fe-4S]2+ cluster + 2 S-Adenosyl-L-methionine + 2 Reduced [2Fe-2S] ferredoxin + 8 H+ <=> Enzyme N6-(dihydrolipoyl)lysine + [Fe-S] cluster scaffold protein + 2 Hydrogen sulfide + 4 Fe2+ + 2 L-Methionine + 2 5'-Deoxyadenosine + 2 Oxidized [2Fe-2S] ferredoxin (R12423, EC 2.8.1.8). Catalysed by lipoyl synthase: M949_1876.
3) From the substrate of step 1: Octanoyl-[acp] <=> [Glycine cleavage system H]-N6-octanoyl-L-lysine. Octanoyl-[acp] + Glycine cleavage system H <=> [Glycine cleavage system H]-N6-octanoyl-L-lysine + Acyl-carrier protein (R12428, EC 2.3.1.181). Catalysed by lipoyl(octanoyl) transferase: M949_2165.
4) [Glycine cleavage system H]-N6-octanoyl-L-lysine <=> Dihydrolipoylprotein. [Glycine cleavage system H]-N6-octanoyl-L-lysine + [Fe-S] cluster scaffold protein carrying a [4Fe-4S]2+ cluster + 2 S-Adenosyl-L-methionine + 2 Reduced [2Fe-2S] ferredoxin + 8 H+ <=> Dihydrolipoylprotein + [Fe-S] cluster scaffold protein + 2 Hydrogen sulfide + 4 Fe2+ + 2 L-Methionine + 2 5'-Deoxyadenosine + 2 Oxidized [2Fe-2S] ferredoxin (R12424, EC 2.8.1.8). Catalysed by lipoyl synthase: M949_1876.

[Reaction sequence 22]
1) UDP-N-acetyl-alpha-D-glucosamine <=> UDP-N-acetyl-2-amino-2-deoxy-D-glucuronate. UDP-N-acetyl-alpha-D-glucosamine + 2 NAD+ + H2O <=> UDP-N-acetyl-2-amino-2-deoxy-D-glucuronate + 2 NADH + 2 H+ (R00421, EC 1.1.1.136). Catalysed by UDP-N-acetyl-D-glucosamine/UDP-N-acetyl-D-galactosamine dehydrogenase: M949_1597.
2) UDP-N-acetyl-2-amino-2-deoxy-D-glucuronate <=> UDP-N-acetyl-D-galactosaminuronic acid (R08706, EC 5.1.3.45). Catalysed by UDP-N-acetylglucosamine/UDP-N-acetyl-alpha-D-glucosaminouronate 4-epimerase: M949_1595.
3) From the substrate of step 1: UDP-N-acetyl-alpha-D-glucosamine <=> UDP-N-acetyl-D-galactosamine (R00418, EC 5.1.3.7). Catalysed by UDP-N-acetylglucosamine/UDP-N-acetyl-alpha-D-glucosaminouronate 4-epimerase: M949_1595.
4) UDP-N-acetyl-D-galactosamine <=> UDP-N-acetyl-D-galactosaminuronic acid. UDP-N-acetyl-D-galactosamine + 2 NAD+ + H2O <=> UDP-N-acetyl-D-galactosaminuronic acid + 2 NADH + 2 H+ (R06894, EC 1.1.1.-). Catalysed by UDP-N-acetyl-D-glucosamine/UDP-N-acetyl-D-galactosamine dehydrogenase: M949_1597.

[Reaction sequence 23]
1) Dimethylallyl diphosphate + Isopentenyl diphosphate <=> Geranyl diphosphate. Dimethylallyl diphosphate + Isopentenyl diphosphate <=> Diphosphate + Geranyl diphosphate (R01658, EC 2.5.1.1). Catalysed by geranylgeranyl diphosphate synthase, type II: M949_1957.
2) Geranyl diphosphate + Isopentenyl diphosphate <=> trans,trans-Farnesyl diphosphate. Geranyl diphosphate + Isopentenyl diphosphate <=> Diphosphate + trans,trans-Farnesyl diphosphate (R02003, EC 2.5.1.10). Catalysed by geranylgeranyl diphosphate synthase, type II: M949_1957.
3) trans,trans-Farnesyl diphosphate + Isopentenyl diphosphate <=> Geranylgeranyl diphosphate. trans,trans-Farnesyl diphosphate + Isopentenyl diphosphate <=> Diphosphate + Geranylgeranyl diphosphate (R02061, EC 2.5.1.29). Catalysed by geranylgeranyl diphosphate synthase, type II: M949_1957.

[Reaction sequence 24]
1) Phosphatidate <=> CDP-diacylglycerol. CTP + Phosphatidate <=> Diphosphate + CDP-diacylglycerol (R01799, EC 2.7.7.41). Catalysed by phosphatidate cytidylyltransferase: M949_1288.
2) CDP-diacylglycerol <=> Phosphatidylserine. CDP-diacylglycerol + L-Serine <=> CMP + Phosphatidylserine (R01800, EC 2.7.8.8). Catalysed by CDP-diacylglycerol---serine O-phosphatidyltransferase: M949_1851.
3) Phosphatidylserine <=> Phosphatidylethanolamine. Phosphatidylserine <=> Phosphatidylethanolamine + CO2 (R02055, EC 4.1.1.65). Catalysed by phosphatidylserine decarboxylase: M949_1289.

[Reaction sequence 25]
1) D-Fructose 6-phosphate <=> D-Mannose 6-phosphate. D-Mannose 6-phosphate <=> D-Fructose 6-phosphate (R00772, EC 5.3.1.8). Catalysed by mannose-6-phosphate isomerase: M949_1363.
2) D-Mannose 6-phosphate <=> D-Mannose 1-phosphate (R01818, EC 5.4.2.8). Catalysed by phosphomannomutase: M949_1238.
3) D-Mannose 1-phosphate <=> GDP-mannose. GTP + D-Mannose 1-phosphate <=> Diphosphate + GDP-mannose (R00885, EC 2.7.7.13). Catalysed by mannose-1-phosphate guanylyltransferase: M949_1082.

[Reaction sequence 26]
1) L-Serine <=> O-Acetyl-L-serine. L-Serine + Acetyl-CoA <=> O-Acetyl-L-serine + CoA (R00586, EC 2.3.1.30). Catalysed by serine O-acetyltransferase: M949_0675, M949_1484.
2) O-Acetyl-L-serine + Hydrogen sulfide <=> L-Cysteine. O-Acetyl-L-serine + Hydrogen sulfide <=> L-Cysteine + Acetate (R00897, EC 2.5.1.47). Catalysed by cysteine synthase: M949_0674.

[Reaction sequence 27]
1) L-Proline <=> (S)-1-Pyrroline-5-carboxylate. L-Proline + Quinone <=> (S)-1-Pyrroline-5-carboxylate + Hydroquinone (R01253, EC 1.5.5.2). Catalysed by proline dehydrogenase: M949_0499.
2) (S)-1-Pyrroline-5-carboxylate <=> L-Glutamate 5-semialdehyde. L-Glutamate 5-semialdehyde <=> (S)-1-Pyrroline-5-carboxylate + H2O (R03314). Non-enzymatic.
3) L-Glutamate 5-semialdehyde <=> L-Glutamate. L-Glutamate 5-semialdehyde + NADP+ + H2O <=> L-Glutamate + NADPH + H+ (R13148, EC 1.2.1.88). Catalysed by 1-pyrroline-5-carboxylate dehydrogenase: M949_1659.

[Reaction sequence 28]
1) UDP-glucose <=> UDP-glucuronate. UDP-glucose + H2O + 2 NAD+ <=> UDP-glucuronate + 2 NADH + 2 H+ (R00286, EC 1.1.1.22). Catalysed by UDPglucose 6-dehydrogenase: M949_0828.
2) UDP-glucuronate <=> UDP-D-galacturonate (R01385, EC 5.1.3.6). Catalysed by UDP-glucuronate 4-epimerase: M949_0998.

[Reaction sequence 29 (genes listed for only part of it)]
1) UDP-N-acetyl-alpha-D-glucosamine <=> UDP-3-O-(3-hydroxytetradecanoyl)-N-acetylglucosamine. (3R)-3-Hydroxytetradecanoyl-[acyl-carrier protein] + UDP-N-acetyl-alpha-D-glucosamine <=> Acyl-carrier protein + UDP-3-O-(3-hydroxytetradecanoyl)-N-acetylglucosamine (R04567, EC 2.3.1.129). Catalysed by UDP-N-acetylglucosamine acyltransferase: M949_1752.
2) UDP-3-O-(3-hydroxytetradecanoyl)-N-acetylglucosamine <=> UDP-3-O-(3-hydroxytetradecanoyl)-D-glucosamine. UDP-3-O-(3-hydroxytetradecanoyl)-N-acetylglucosamine + H2O <=> UDP-3-O-(3-hydroxytetradecanoyl)-D-glucosamine + Acetate (R04587, EC 3.5.1.108). Catalysed by UDP-3-O-[3-hydroxymyristoyl] N-acetylglucosamine deacetylase / 3-hydroxyacyl-[acyl-carrier-protein] dehydratase: M949_1751.
3) UDP-3-O-(3-hydroxytetradecanoyl)-D-glucosamine <=> UDP-2,3-bis(3-hydroxytetradecanoyl)glucosamine. UDP-3-O-(3-hydroxytetradecanoyl)-D-glucosamine + (3R)-3-Hydroxytetradecanoyl-[acyl-carrier protein] <=> UDP-2,3-bis(3-hydroxytetradecanoyl)glucosamine + Acyl-carrier protein (R04550, EC 2.3.1.191). Catalysed by UDP-3-O-[3-hydroxymyristoyl] glucosamine N-acyltransferase: M949_1750, M949_1754.
4) UDP-2,3-bis(3-hydroxytetradecanoyl)glucosamine <=> Lipid X. UDP-2,3-bis(3-hydroxytetradecanoyl)glucosamine + H2O <=> UMP + Lipid X (R04549, EC 3.6.1.54). Catalysed by UDP-2,3-diacylglucosamine hydrolase: M949_1504.
5) UDP-2,3-bis(3-hydroxytetradecanoyl)glucosamine + Lipid X <=> Lipid A disaccharide. UDP-2,3-bis(3-hydroxytetradecanoyl)glucosamine + Lipid X <=> UDP + Lipid A disaccharide (R04606, EC 2.4.1.182). Catalysed by lipid-A-disaccharide synthase: M949_1628.
6) Lipid A disaccharide <=> 2,3,2'3'-Tetrakis(3-hydroxytetradecanoyl)-D-glucosaminyl-1,6-beta-D-glucosamine 1,4'-bisphosphate. ATP + Lipid A disaccharide <=> ADP + 2,3,2'3'-Tetrakis(3-hydroxytetradecanoyl)-D-glucosaminyl-1,6-beta-D-glucosamine 1,4'-bisphosphate (R04657, EC 2.7.1.130). Catalysed by tetraacyldisaccharide 4'-kinase: M949_1701.
7) 2,3,2'3'-Tetrakis(3-hydroxytetradecanoyl)-D-glucosaminyl-1,6-beta-D-glucosamine 1,4'-bisphosphate <=> 3-Deoxy-D-manno-octulosonyl-lipid IV(A). 2,3,2'3'-Tetrakis(3-hydroxytetradecanoyl)-D-glucosaminyl-1,6-beta-D-glucosamine 1,4'-bisphosphate + CMP-3-deoxy-D-manno-octulosonate <=> 3-Deoxy-D-manno-octulosonyl-lipid IV(A) + CMP (R04658, EC 2.4.99.12). Catalysed by 3-deoxy-D-manno-octulosonic-acid transferase: M949_0977.
8) 3-Deoxy-D-manno-octulosonyl-lipid IV(A) <=> KDO2-lipid IVA. 3-Deoxy-D-manno-octulosonyl-lipid IV(A) + CMP-3-deoxy-D-manno-octulosonate <=> KDO2-lipid IVA + CMP (R05074, EC 2.4.99.13). Catalysed by 3-deoxy-D-manno-octulosonic-acid transferase: M949_0977.
9) KDO2-lipid IVA <=> Lauroyl-KDO2-lipid IV(A). Dodecanoyl-[acyl-carrier protein] + KDO2-lipid IVA <=> Lauroyl-KDO2-lipid IV(A) + Acyl-carrier protein (R05146, EC 2.3.1.241). Catalysed by Kdo2-lipid IVA lauroyltransferase/acyltransferase: M949_2107.
10) Lauroyl-KDO2-lipid IV(A) <=> KDO2-lipid A. Reaction R05075. No gene is listed for this step.

[Reaction sequence 30 (genes listed for only part of it)]
1) L-Aspartate <=> 4-Phospho-L-aspartate. ATP + L-Aspartate <=> ADP + 4-Phospho-L-aspartate (R00480, EC 2.7.2.4). Catalysed by aspartate kinase: M949_1745; bifunctional aspartokinase / homoserine dehydrogenase 1: M949_0737.
2) 4-Phospho-L-aspartate <=> L-Aspartate 4-semialdehyde. L-Aspartate 4-semialdehyde + Orthophosphate + NADP+ <=> 4-Phospho-L-aspartate + NADPH + H+ (R02291, EC 1.2.1.11). Catalysed by aspartate-semialdehyde dehydrogenase: M949_1278.
3) L-Aspartate 4-semialdehyde <=> (2S,4S)-4-Hydroxy-2,3,4,5-tetrahydrodipicolinate. L-Aspartate 4-semialdehyde + Pyruvate <=> (2S,4S)-4-Hydroxy-2,3,4,5-tetrahydrodipicolinate + H2O (R10147, EC 4.3.3.7). Catalysed by 4-hydroxy-tetrahydrodipicolinate synthase: M949_0305.
4) (2S,4S)-4-Hydroxy-2,3,4,5-tetrahydrodipicolinate <=> 2,3,4,5-Tetrahydrodipicolinate. 2,3,4,5-Tetrahydrodipicolinate + NAD+ + H2O <=> (2S,4S)-4-Hydroxy-2,3,4,5-tetrahydrodipicolinate + NADH + H+ (R04198, EC 1.17.1.8). Catalysed by 4-hydroxy-tetrahydrodipicolinate reductase: M949_0157. Alternatively: 2,3,4,5-Tetrahydrodipicolinate + NADP+ + H2O <=> (2S,4S)-4-Hydroxy-2,3,4,5-tetrahydrodipicolinate + NADPH + H+ (R04199, EC 1.17.1.8). Catalysed by 4-hydroxy-tetrahydrodipicolinate reductase: M949_0157.
5) 2,3,4,5-Tetrahydrodipicolinate <=> N-Succinyl-2-L-amino-6-oxoheptanedioate. Succinyl-CoA + 2,3,4,5-Tetrahydrodipicolinate + H2O <=> CoA + N-Succinyl-2-L-amino-6-oxoheptanedioate (R04365, EC 2.3.1.117). Catalysed by 2,3,4,5-tetrahydropyridine-2,6-dicarboxylate N-succinyltransferase: M949_0141.
6) N-Succinyl-2-L-amino-6-oxoheptanedioate <=> N-Succinyl-LL-2,6-diaminoheptanedioate. N-Succinyl-LL-2,6-diaminoheptanedioate + 2-Oxoglutarate <=> N-Succinyl-2-L-amino-6-oxoheptanedioate + L-Glutamate (R04475, EC 2.6.1.17). Catalysed by acetylornithine/N-succinyldiaminopimelate aminotransferase: M949_0687.
7) N-Succinyl-LL-2,6-diaminoheptanedioate <=> LL-2,6-Diaminoheptanedioate. Reaction R02734. No gene is listed for this step.
8) LL-2,6-Diaminoheptanedioate <=> meso-2,6-Diaminoheptanedioate (R02735, EC 5.1.1.7). Catalysed by diaminopimelate epimerase: M949_2018.
9) meso-2,6-Diaminoheptanedioate <=> L-Lysine. meso-2,6-Diaminoheptanedioate <=> L-Lysine + CO2 (R00451, EC 4.1.1.20). Catalysed by diaminopimelate decarboxylase: M949_1333.

[Reaction sequence 31 (genes listed for only part of it)]
1) GTP <=> 2,5-Diamino-6-(5-phospho-D-ribosylamino)pyrimidin-4(3H)-one. GTP + 4 H2O <=> Formate + 2,5-Diamino-6-(5-phospho-D-ribosylamino)pyrimidin-4(3H)-one + 2 Orthophosphate (R00425, EC 3.5.4.25). Catalysed by GTP cyclohydrolase II: M949_0864; 3,4-dihydroxy 2-butanone 4-phosphate synthase / GTP cyclohydrolase II: M949_0746.
2) 2,5-Diamino-6-(5-phospho-D-ribosylamino)pyrimidin-4(3H)-one <=> 5-Amino-6-(5'-phosphoribosylamino)uracil. 2,5-Diamino-6-(5-phospho-D-ribosylamino)pyrimidin-4(3H)-one + H2O <=> 5-Amino-6-(5'-phosphoribosylamino)uracil + Ammonia (R03459, EC 3.5.4.26). Catalysed by diaminohydroxyphosphoribosylaminopyrimidine deaminase / 5-amino-6-(5-phosphoribosylamino)uracil reductase: M949_0639.
3) 5-Amino-6-(5'-phosphoribosylamino)uracil <=> 5-Amino-6-(5'-phospho-D-ribitylamino)uracil. 5-Amino-6-(5'-phospho-D-ribitylamino)uracil + NADP+ <=> 5-Amino-6-(5'-phosphoribosylamino)uracil + NADPH + H+ (R03458, EC 1.1.1.193). Catalysed by diaminohydroxyphosphoribosylaminopyrimidine deaminase / 5-amino-6-(5-phosphoribosylamino)uracil reductase: M949_0639.
4) 5-Amino-6-(5'-phospho-D-ribitylamino)uracil <=> 5-Amino-6-(1-D-ribitylamino)uracil. Reaction R07280. No gene is listed for this step.
5) New starting compound: D-Ribulose 5-phosphate <=> L-3,4-Dihydroxybutan-2-one 4-phosphate. D-Ribulose 5-phosphate <=> L-3,4-Dihydroxybutan-2-one 4-phosphate + Formate (R07281, EC 4.1.99.12). Catalysed by 3,4-dihydroxy 2-butanone 4-phosphate synthase / GTP cyclohydrolase II: M949_0746.
6) 5-Amino-6-(1-D-ribitylamino)uracil + L-3,4-Dihydroxybutan-2-one 4-phosphate <=> 6,7-Dimethyl-8-(D-ribityl)lumazine. 5-Amino-6-(1-D-ribitylamino)uracil + L-3,4-Dihydroxybutan-2-one 4-phosphate <=> 6,7-Dimethyl-8-(D-ribityl)lumazine + 2 H2O + Orthophosphate (R04457, EC 2.5.1.78). Catalysed by 6,7-dimethyl-8-ribityllumazine synthase: M949_1132.
7) 6,7-Dimethyl-8-(D-ribityl)lumazine <=> Riboflavin. 2 6,7-Dimethyl-8-(D-ribityl)lumazine <=> Riboflavin + 5-Amino-6-(1-D-ribitylamino)uracil (R00066, EC 2.5.1.9). Catalysed by riboflavin synthase: M949_1351.
8) Riboflavin <=> FMN. ATP + Riboflavin <=> ADP + FMN (R00549, EC 2.7.1.26). Catalysed by riboflavin kinase / FMN adenylyltransferase: M949_0593.
9) FMN <=> FAD. ATP + FMN <=> Diphosphate + FAD (R00161, EC 2.7.7.2). Catalysed by riboflavin kinase / FMN adenylyltransferase: M949_0593.

[Reaction sequence 32 (genes listed for only part of it)]
1) Chorismate <=> Isochorismate (R01717, EC 5.4.4.2). Catalysed by isochorismate synthase: M949_0602.
2) Isochorismate <=> 2-Succinyl-5-enolpyruvyl-6-hydroxy-3-cyclohexene-1-carboxylate. Isochorismate + 2-Oxoglutarate <=> 2-Succinyl-5-enolpyruvyl-6-hydroxy-3-cyclohexene-1-carboxylate + CO2 (R08165, EC 2.2.1.9). Catalysed by 2-succinyl-5-enolpyruvyl-6-hydroxy-3-cyclohexene-1-carboxylate synthase: M949_1263.
3) 2-Succinyl-5-enolpyruvyl-6-hydroxy-3-cyclohexene-1-carboxylate <=> (1R,6R)-6-Hydroxy-2-succinylcyclohexa-2,4-diene-1-carboxylate. Reaction R08166. No gene is listed for this step.
4) (1R,6R)-6-Hydroxy-2-succinylcyclohexa-2,4-diene-1-carboxylate <=> 2-Succinylbenzoate. 2-Succinylbenzoate + H2O <=> (1R,6R)-6-Hydroxy-2-succinylcyclohexa-2,4-diene-1-carboxylate (R04031, EC 4.2.1.113). Catalysed by o-succinylbenzoate synthase: M949_1748.
5) 2-Succinylbenzoate <=> 2-Succinylbenzoyl-CoA. ATP + 2-Succinylbenzoate + CoA <=> AMP + Diphosphate + 2-Succinylbenzoyl-CoA (R04030, EC 6.2.1.26). Catalysed by o-succinylbenzoate---CoA ligase: M949_1655.
6) 2-Succinylbenzoyl-CoA <=> 1,4-Dihydroxy-2-naphthoyl-CoA. 2-Succinylbenzoyl-CoA <=> 1,4-Dihydroxy-2-naphthoyl-CoA + H2O (R07263, EC 4.1.3.36). Catalysed by naphthoate synthase: M949_2156.
7) 1,4-Dihydroxy-2-naphthoyl-CoA <=> 1,4-Dihydroxy-2-naphthoate. 1,4-Dihydroxy-2-naphthoyl-CoA + H2O <=> 1,4-Dihydroxy-2-naphthoate + CoA (R07262, EC 3.1.2.28). Catalysed by 1,4-dihydroxy-2-naphthoyl-CoA hydrolase: M949_0603.
8) 1,4-Dihydroxy-2-naphthoate + all-trans-Polyprenyl diphosphate <=> Demethylmenaquinol. all-trans-Polyprenyl diphosphate + 1,4-Dihydroxy-2-naphthoate <=> Demethylmenaquinol + Diphosphate + CO2 (R10757, EC 2.5.1.74). Catalysed by 1,4-dihydroxy-2-naphthoate polyprenyltransferase: M949_2155.
9) Demethylmenaquinol <=> Menaquinol. Demethylmenaquinol + S-Adenosyl-L-methionine <=> Menaquinol + S-Adenosyl-L-homocysteine (R09736, EC 2.1.1.163). Catalysed by demethylmenaquinone methyltransferase / 2-methoxy-6-polyprenyl-1,4-benzoquinol methylase: M949_0286.

[Reaction sequence 33 (genes listed for only part of it)]
1) L-Aspartate <=> 4-Phospho-L-aspartate. Reaction R00480 (M949_1745, M949_0737), as in step 1 of reaction sequence 30.
2) 4-Phospho-L-aspartate <=> L-Aspartate 4-semialdehyde. Reaction R02291 (M949_1278), as in step 2 of reaction sequence 30.
3) L-Aspartate 4-semialdehyde <=> L-Homoserine. L-Homoserine + NAD+ <=> L-Aspartate 4-semialdehyde + NADH + H+ (R01773, EC 1.1.1.3). Catalysed by bifunctional aspartokinase / homoserine dehydrogenase 1: M949_0737. Alternatively: L-Homoserine + NADP+ <=> L-Aspartate 4-semialdehyde + NADPH + H+ (R01775, EC 1.1.1.3). Catalysed by bifunctional aspartokinase / homoserine dehydrogenase 1: M949_0737.
4) L-Homoserine <=> O-Succinyl-L-homoserine. Succinyl-CoA + L-Homoserine <=> CoA + O-Succinyl-L-homoserine (R01777, EC 2.3.1.46). Catalysed by homoserine O-acetyltransferase/O-succinyltransferase: M949_0736.
5) O-Succinyl-L-homoserine <=> L-Cystathionine. Reaction R03260. No gene is listed for this step.
6) From the product of step 3: L-Homoserine <=> O-Phospho-L-homoserine. Reaction R01771. No gene is listed for this step.
7) O-Phospho-L-homoserine <=> L-Cystathionine. Reaction R13363. No gene is listed for this step.
8) L-Cystathionine <=> L-Homocysteine. Reaction R01286. No gene is listed for this step.
9) L-Homocysteine <=> L-Methionine. 5-Methyltetrahydrofolate + L-Homocysteine <=> Tetrahydrofolate + L-Methionine (R00946, EC 2.1.1.13). Catalysed by 5-methyltetrahydrofolate--homocysteine methyltransferase: M949_0492, M949_0494. Alternatively: 5-Methyltetrahydropteroyltri-L-glutamate + L-Homocysteine <=> Tetrahydropteroyltri-L-glutamate + L-Methionine (R04405, EC 2.1.1.14). Catalysed by 5-methyltetrahydropteroyltriglutamate--homocysteine methyltransferase: M949_1931.

[Reaction sequence 34 (genes listed for only part of it)]
1) Sulfur-carrier protein <=> Adenylyl-[sulfur-carrier protein]. Reaction R07459. No gene is listed for this step.
2) Adenylyl-[sulfur-carrier protein] <=> Thiocarboxy-[sulfur-carrier protein]. Reaction R07461. No gene is listed for this step.
3) New starting compound: L-Tyrosine <=> Iminoglycine. L-Tyrosine + S-Adenosyl-L-methionine + Reduced acceptor <=> Iminoglycine + 4-Cresol + 5'-Deoxyadenosine + L-Methionine + Acceptor (R10246, EC 4.1.99.19). Catalysed by 2-iminoacetate synthase: M949_2009.
4) 1-Deoxy-D-xylulose 5-phosphate + Iminoglycine + Thiocarboxy-[sulfur-carrier protein] <=> 2-[(2R,5Z)-2-Carboxy-4-methylthiazol-5(2H)-ylidene]ethyl phosphate. 1-Deoxy-D-xylulose 5-phosphate + Iminoglycine + Thiocarboxy-[sulfur-carrier protein] <=> 2-[(2R,5Z)-2-Carboxy-4-methylthiazol-5(2H)-ylidene]ethyl phosphate + Sulfur-carrier protein + 2 H2O (R10247, EC 2.8.1.10). Catalysed by thiazole synthase: M949_2010.
5) 2-[(2R,5Z)-2-Carboxy-4-methylthiazol-5(2H)-ylidene]ethyl phosphate <=> 2-(2-Carboxy-4-methylthiazol-5-yl)ethyl phosphate. Reaction R09977. No gene is listed for this step.
6) New starting compound: Aminoimidazole ribotide <=> 4-Amino-2-methyl-5-(phosphooxymethyl)pyrimidine. Aminoimidazole ribotide + S-Adenosyl-L-methionine <=> 4-Amino-2-methyl-5-(phosphooxymethyl)pyrimidine + 5'-Deoxyadenosine + L-Methionine + Formate + CO (R03472, EC 4.1.99.17). Catalysed by phosphomethylpyrimidine synthase: M949_2014.
7) 4-Amino-2-methyl-5-(phosphooxymethyl)pyrimidine <=> 4-Amino-5-hydroxymethyl-2-methylpyrimidine diphosphate. ATP + 4-Amino-2-methyl-5-(phosphooxymethyl)pyrimidine <=> ADP + 4-Amino-5-hydroxymethyl-2-methylpyrimidine diphosphate (R04509, EC 2.7.4.7). Catalysed by hydroxymethylpyrimidine/phosphomethylpyrimidine kinase: M949_2007.
8) 4-Amino-5-hydroxymethyl-2-methylpyrimidine diphosphate + 2-(2-Carboxy-4-methylthiazol-5-yl)ethyl phosphate <=> Thiamin monophosphate. 4-Amino-5-hydroxymethyl-2-methylpyrimidine diphosphate + 2-(2-Carboxy-4-methylthiazol-5-yl)ethyl phosphate <=> Thiamin monophosphate + Diphosphate + CO2 (R10712, EC 2.5.1.3). Catalysed by thiamine-phosphate pyrophosphorylase: M949_1955, M949_2011, M949_2013.
9) Thiamin monophosphate <=> Thiamin diphosphate. ATP + Thiamin monophosphate <=> ADP + Thiamin diphosphate (R00617, EC 2.7.4.16). Catalysed by thiamine-monophosphate kinase: M949_1017.

[Reaction sequence 35 (genes listed for only part of it)]
1) CO2 <=> CO. Reaction R07157. No gene is listed for this step.
2) From the substrate of step 1: CO2 <=> Formate. Reaction R00134 or R12754. No gene is listed for this step.
3) Formate + Tetrahydrofolate <=> 10-Formyltetrahydrofolate. Reaction R00943 (M949_0069), as in step 4 of reaction sequence 17.
4) 10-Formyltetrahydrofolate <=> 5,10-Methenyltetrahydrofolate. Reaction R01655 (M949_1588), as in step 3 of reaction sequence 17.
5) 5,10-Methenyltetrahydrofolate <=> 5,10-Methylenetetrahydrofolate. Reaction R01220 (M949_1588), as in step 2 of reaction sequence 17.

This pathway is Metabolic pathways - Riemerella anatipestifer CH3.
KEGG pathway rat01100
